One subsystem of AGORA 1.03 Gemella sanguinis M325, a genome-scale metabolic model of Gemella sanguinis M325: 62 reactions and 22 genes.

1. R07384
   CMP + 2 H+ + Plasmenylethanolamine <-> 1-Alkenyl-2-acylglycerol + CDP-ethanolamine(1-)  (cytosol)
   Genes: g.2335.peg.840

2. CDP-glycerol polyglycerophosphate glycerophosphotransferase
   N-Acetyl-beta-D-mannosaminyl-1,4-N-acetyl-D- glucosaminyldiphosphoundecaprenol + 45 CDPglycerol <-> 45 CMP + 45 H+ + Prenol-45n teichoic acid  (cytosol)
   Genes: unknown gene

3. D-alanine-polyphosphoribitol ligase
   45 D-alanine + 45 ATP + Prenol-45n teichoic acid -> 45 AMP + 45 H2O + 45 Diphosphate + Prenol-45n teichoic acid-alanine substituted  (cytosol)
   Genes: (g.2335.peg.1452) and (g.2335.peg.1236) and (g.2335.peg.1555) and (g.2335.peg.1321)

4. Teichoic acid D-alanine substituted export
   Peptidoglycan polymer (n-1 subunits) + Prenol-45n teichoic acid-alanine substituted <-> glycerol teichoic acid (n=45), linked, D-ala substituted + Undecaprenyl phosphate  (cytosol)
   Genes: unknown gene

5. UDP-N-acetylglucosamine:undecaprenylphosphate N-acetylglucosamine -1-phosphate transferase
   UDP-N-acetyl-alpha-D-glucosamine(2-) + Undecaprenyl phosphate -> UMP + Undecaprenyl diphospho N-acetyl-glucosamine  (cytosol)
   Genes: unknown gene

6. Minor teichoic acid synthesis (n=30)
   H2O + 30 UDP-N-acetyl-D-galactosamine(2-) + 30 UDPglucose <-> minor teichoic acid (acetylgalactosamine glucose phosphate, n=30) + 30 UDP + 30 UMP  (cytosol)
   Genes: unknown gene

7. phospho-N-acetylmuramoyl-pentapeptide-transferase (gamma-glutamate), EC 2.7.8.13
   UDP-N-acetylmuramoyl-L-alanyl-gamma-D-glutamyl-L-lysyl-D-alanyl-D-alanine + Undecaprenyl phosphate -> Undecaprenyl-diphospho-N-acetylmuramoyl-L-alanyl-gamma-D-glutamyl-L-lysyl-D-alanyl-D-alanine + UMP  (cytosol)
   Genes: g.2335.peg.840

8. UDP-N-acetylglucosamine-N-acetylmuramyl-(pentapeptide)pyrophosphoryl-undecaprenol N-acetylglucosamine transferase, EC 2.4.1.227
   Undecaprenyl-diphospho-N-acetylmuramoyl-L-alanyl-gamma-D-glutamyl-L-lysyl-D-alanyl-D-alanine + UDP-N-acetyl-alpha-D-glucosamine(2-) -> H+ + Undecaprenyl-diphospho-N-acetylmuramoyl-(N-acetylglucosamine)-L-alanyl-gamma-D-glutamyl-L-lysyl-D-alanyl-D-alanine + UDP  (cytosol)
   Genes: g.2335.peg.1384

9. glutamine synthetase (uaaGgla), EC 6.3.1.2, 6.3.5.-
   ATP + Ammonium + Undecaprenyl-diphospho-N-acetylmuramoyl-(N-acetylglucosamine)-L-alanyl-gamma-D-glutamyl-L-lysyl-D-alanyl-D-alanine -> ADP + H+ + phosphate + Undecaprenyl-diphospho-N-acetylmuramoyl-(N-acetylglucosamine)-L-alanyl-D-isoglutaminyl-L-lysyl-D-alanyl-D-alanine  (cytosol)
   Genes: g.2335.peg.1646

10. phospho-N-acetylmuramoyl-pentapeptide-transferase (meso-2,6-diaminopimelate), EC 2.7.8.13
   Undecaprenyl phosphate + UDP-N-acetylmuramoyl-L-alanyl-D-glutamyl-meso-2,6-diaminopimeloyl-D-alanyl-D-alanine -> Undecaprenyl-diphospho-N-acetylmuramoyl-L-alanyl-D-glutamyl-meso-2,6-diaminopimeloyl-D-alanyl-D-alanine + UMP  (cytosol)
   Genes: g.2335.peg.840

11. UDP-N-acetylglucosamine-N-acetylmuramyl-(pentapeptide)pyrophosphoryl-undecaprenol N-acetylglucosamine transferase, EC 2.4.1.227
   UDP-N-acetyl-alpha-D-glucosamine(2-) + Undecaprenyl-diphospho-N-acetylmuramoyl-L-alanyl-D-glutamyl-meso-2,6-diaminopimeloyl-D-alanyl-D-alanine -> H+ + Undecaprenyl-diphospho-N-acetylmuramoyl-(N-acetylglucosamine)-L-ala-D-glu-meso-2,6-diaminopimeloyl-D-ala-D-ala + UDP  (cytosol)
   Genes: g.2335.peg.1384

12. glutamine synthetase (uaagmda), EC 6.3.1.2
   ATP + Ammonium + Undecaprenyl-diphospho-N-acetylmuramoyl-(N-acetylglucosamine)-L-ala-D-glu-meso-2,6-diaminopimeloyl-D-ala-D-ala -> ADP + H+ + phosphate + Undecaprenyl-diphospho-N-acetylmuramoyl-(N-acetylglucosamine)-L-alanyl-D-glutaminyl-meso-2,6-diaminopimeloyl-D-alanyl-D-alanine  (cytosol)
   Genes: g.2335.peg.1646

13. Peptidoglycan subunit synthesis
   Peptidoglycan polymer (n-1 subunits) + H+ + Undecaprenyl-diphospho-N-acetylmuramoyl-(N-acetylglucosamine)-L-ala-D-glu-meso-2,6-diaminopimeloyl-D-ala-D-ala -> Peptidoglycan polymer (n subunits) + CO2 + Undecaprenyl diphosphate  (cytosol)
   Genes: g.2335.peg.1583 or g.2335.peg.913 or g.2335.peg.650

14. undecaprenyl-diphosphatase
   H2O + Undecaprenyl diphosphate -> H+ + phosphate + Undecaprenyl phosphate  (cytosol)
   Genes: unknown gene

15. Teichoic acid glucose substituted export
   Peptidoglycan polymer (n-1 subunits) + Prenol-45n teichoic acid-glucose substituted <-> glycerol teichoic acid (n=45), linked, glucose substituted + Undecaprenyl phosphate  (cytosol)
   Genes: unknown gene

16. Teichoic acid unsubstituted export
   Peptidoglycan polymer (n-1 subunits) + Prenol-45n teichoic acid <-> glycerol teichoic acid (n=45), linked, unsubstituted + Undecaprenyl phosphate  (cytosol)
   Genes: unknown gene

17. Polyglycerol-phosphate alpha-glucosyltransferase
   Prenol-45n teichoic acid + 45 UDPglucose <-> 45 H+ + Prenol-45n teichoic acid-glucose substituted + 45 UDP  (cytosol)
   Genes: unknown gene

18. Ethanolamine ammonia-lyase, EC 4.3.1.7
   Ethanolamine -> acetaldehyde + Ammonium  (cytosol)
   Genes: g.2335.peg.1609

19. glucosamine-1-phosphate N-acetyltransferase, EC 2.3.1.157, 2.3.1.4
   Acetyl-CoA + D-Glucosamine 1-phosphate -> N-Acetyl-D-glucosamine 1-phosphate + CoA + H+  (cytosol)
   Genes: 562983.3.peg.105

20. glutamine synthetase (uaaAgld), EC 6.3.1.2
   ATP + Ammonium + Undecaprenyl-diphospho-N-acetylmuramoyl-(N-acetylglucosamine)-L-alanyl-D-glutamyl-L-lysyl-D-alanyl-D-alanine -> ADP + H+ + phosphate + Undecaprenyl-diphospho-N-acetylmuramoyl-(N-acetylglucosamine)-L-alanyl-D-glutaminyl-L-lysyl-D-alanyl-D-alanine  (cytosol)
   Genes: g.2335.peg.1646

21. Hexadecanoyl(palmitoyl)-glycerol-3-phosphate O-acyltransferase
   Glycerol 3-phosphate + fa6coa,Iso-C16:0 CoA Isohexadecanoyl-CoA <-> 1-hexadecanoyl-sn-glycerol 3-phosphate + CoA  (cytosol)
   Genes: (g.2335.peg.1516) and (g.2335.peg.1552)

22. isoheptadecanoyl-UDP-glucosyltransferase (monoglucosyl)
   1,2-Diisoheptadecanoyl-sn-glycerol + UDPglucose <-> H+ + Monoglucosyl-1,2 diisoheptadecanoylglycerol + UDP  (cytosol)
   Genes: g.2335.peg.1096

23. isoheptadecanoyl-UDP-glucosyltransferase (diglucosyl)
   Monoglucosyl-1,2 diisoheptadecanoylglycerol + UDPglucose <-> Diglucosyl-1,2 diisoheptadecanoylglycerol + H+ + UDP  (cytosol)
   Genes: g.2335.peg.1096

24. isoheptadecanoyl-lipoteichoic acid synthesis (n=24), linked, unsubstituted
   24 CDPglycerol + Diglucosyl-1,2 diisoheptadecanoylglycerol <-> 24 CMP + 24 H+ + Isoheptadecanoyllipoteichoic acid (n=24), linked, unsubstituted  (cytosol)
   Genes: unknown gene

25. Isoheptadecanoyl-lipoteichoic acid synthesis n=24 linked glucose substituted
   Isoheptadecanoyllipoteichoic acid (n=24), linked, unsubstituted + 24 UDPglucose <-> 24 H+ + Isoheptadecanoyllipoteichoic acid (n=24), linked, glucose substituted + 24 UDP  (cytosol)
   Genes: unknown gene

26. Isoheptadecanoyl-lipoteichoic acid synthesis n=24 unlinked D-alanine substituted
   24 D-alanine + 24 ATP + Isoheptadecanoyllipoteichoic acid (n=24), linked, unsubstituted -> 24 AMP + 24 H2O + Isoheptadecanoyllipoteichoic acid (n=24), linked, D-alanine substituted + 24 Diphosphate  (cytosol)
   Genes: g.2335.peg.1452

27. isoheptadecanoyl-lipoteichoic acid synthesis (n=24), linked, N-acetylglucosamine substituted
   Isoheptadecanoyllipoteichoic acid (n=24), linked, unsubstituted + 24 UDP-N-acetyl-alpha-D-glucosamine(2-) <-> 24 H+ + Isoheptadecanoyllipoteichoic acid (n=24), linked, N-acetyl-D-glucosamine + 24 UDP  (cytosol)
   Genes: unknown gene

28. isopentadecanoyl-UDP-glucosyltransferase (monoglucosyl)
   1,2-Diisopentadecanoyl-sn-glycerol + UDPglucose <-> H+ + Monoglucosyl-1,2 diisopentadecanoylglycerol + UDP  (cytosol)
   Genes: g.2335.peg.1096

29. isopentadecanoyl-UDP-glucosyltransferase (diglucosyl)
   Monoglucosyl-1,2 diisopentadecanoylglycerol + UDPglucose <-> Diglucosyl-1,2 diisopentadecanoylglycerol + H+ + UDP  (cytosol)
   Genes: g.2335.peg.1096

30. isotetradecanoyl-UDP-glucosyltransferase (monoglucosyl)
   1,2-Diisotetradecanoyl-sn-glycerol + UDPglucose <-> H+ + Monoglucosyl-1,2 diisotetradecanoylglycerol + UDP  (cytosol)
   Genes: g.2335.peg.1096

31. isotetradecanoyl-UDP-glucosyltransferase (diglucosyl)
   Monoglucosyl-1,2 diisotetradecanoylglycerol + UDPglucose <-> Diglucosyl-1,2 diisotetradecanoylglycerol + H+ + UDP  (cytosol)
   Genes: g.2335.peg.1096

32. isohexadecanoyl-UDP-glucosyltransferase (monoglucosyl)
   1,2-Diisohexadecanoyl-sn-glycerol + UDPglucose <-> H+ + Monoglucosyl-1,2 diisohexadecanoylglycerol + UDP  (cytosol)
   Genes: g.2335.peg.1096

33. isohexadecanoyl-UDP-glucosyltransferase (diglucosyl)
   Monoglucosyl-1,2 diisohexadecanoylglycerol + UDPglucose <-> Diglucosyl-1,2 diisohexadecanoylglycerol + H+ + UDP  (cytosol)
   Genes: g.2335.peg.1096

34. Myristoyl-UDP-glucosyltransferase monoglucosyl
   1,2-Diacyl-sn-glycerol (ditetradecanoyl, n-C14:0) + UDPglucose <-> H+ + Monoglucosyl-1,2 dimyristoylglycerol + UDP  (cytosol)
   Genes: g.2335.peg.1096

35. Myristoyl-UDP-glucosyltransferase diglucosyl
   Monoglucosyl-1,2 dimyristoylglycerol + UDPglucose <-> Diglucosyl-1,2 dimyristoylglycerol + H+ + UDP  (cytosol)
   Genes: g.2335.peg.1096

36. phosphoglucosamine mutase, EC 5.4.2.10
   D-Glucosamine 1-phosphate <-> D-Glucosamine 6-phosphate  (cytosol)
   Genes: 562983.3.peg.1333

37. Palmitoyl-UDP-glucosyltransferase monoglucosyl
   1,2-Diacyl-sn-glycerol (dihexadecanoyl, n-C16:0) + UDPglucose <-> H+ + Monoglucosyl-1,2 dipalmitoylglycerol + UDP  (cytosol)
   Genes: g.2335.peg.1096

38. Palmitoyl-UDP-glucosyltransferase diglucosyl
   Monoglucosyl-1,2 dipalmitoylglycerol + UDPglucose <-> Diglucosyl-1,2 dipalmitoylglycerol + H+ + UDP  (cytosol)
   Genes: g.2335.peg.1096

39. Stearoyl-glycerol-3-phosphate O-acyltransferase
   Glycerol 3-phosphate + Stearoyl-CoA (n-C18:0CoA) -> 1-octadecanoyl-sn-glycerol 3-phosphate + CoA  (cytosol)
   Genes: (g.2335.peg.1516) and (g.2335.peg.1552)

40. Stearoyl-UDP-glucosyltransferase monoglucosyl
   1,2-Diacyl-sn-glycerol (dioctadecanoyl, n-C18:0) + UDPglucose -> H+ + Monoglucosyl-1,2 distearoylglycerol + UDP  (cytosol)
   Genes: g.2335.peg.1096

41. Stearoyl-UDP-glucosyltransferase diglucosyl
   Monoglucosyl-1,2 distearoylglycerol + UDPglucose -> Diglucosyl-1,2 distearoylglycerol + H+ + UDP  (cytosol)
   Genes: g.2335.peg.1096

42. stearoyl-lipoteichoic acid synthesis (n=24), linked, unsubstituted
   24 CDPglycerol + Diglucosyl-1,2 distearoylglycerol <-> 24 CMP + 24 H+ + Stearoyllipoteichoic acid (n=24), linked, unsubstituted  (cytosol)
   Genes: unknown gene

43. Stearoyl-lipoteichoic acsd synthesis n=24 linked glucose substituted
   Stearoyllipoteichoic acid (n=24), linked, unsubstituted + 24 UDPglucose <-> 24 H+ + Stearoyllipoteichoic acid (n=24), linked, glucose substituted + 24 UDP  (cytosol)
   Genes: unknown gene

44. Stearoyl-lipoteichoic acid synthesis n=24 unlinked D-alanine substituted
   24 D-alanine + 24 ATP + Stearoyllipoteichoic acid (n=24), linked, unsubstituted -> 24 AMP + 24 H2O + 24 Diphosphate + Stearoyllipoteichoic acid (n=24), linked, D-alanine substituted  (cytosol)
   Genes: g.2335.peg.1452

45. stearoyl-lipoteichoic acid synthesis (n=24), linked, N-acetylglucosamine substituted
   Stearoyllipoteichoic acid (n=24), linked, unsubstituted + 24 UDP-N-acetyl-alpha-D-glucosamine(2-) <-> 24 H+ + Stearoyllipoteichoic acid (n=24), linked, N-acetyl-D-glucosamine + 24 UDP  (cytosol)
   Genes: unknown gene

46. Tetradecanoyl-CoA(myristoyl)-glycerol-3-phosphate O-acyltransferase
   Glycerol 3-phosphate + Tetradecanoyl-CoA (n-C14:0CoA) <-> 1-tetradecanoyl-sn-glycerol 3-phosphate + CoA  (cytosol)
   Genes: (g.2335.peg.1516) and (g.2335.peg.1552)

47. anteisoheptadecanoyl-lipoteichoic acid synthesis (n=24), linked, unsubstituted
   24 CDPglycerol + Diglucosyl-1,2 dianteisoheptadecanoylglycerol <-> Anteisoheptadecanoyllipoteichoic acid (n=24), linked, unsubstituted + 24 CMP + 24 H+  (cytosol)
   Genes: unknown gene

48. Anteisoheptadecanoyl-lipoteichoic acid synthesis n=24 linked glucose substituted
   Anteisoheptadecanoyllipoteichoic acid (n=24), linked, unsubstituted + 24 UDPglucose <-> Anteisoheptadecanoyllipoteichoic acid (n=24), linked, glucose substituted + 24 H+ + 24 UDP  (cytosol)
   Genes: unknown gene

49. Anteisoheptadecanoyl-lipoteichoic acid synthesis n=24 unlinked D-alanine substituted
   Anteisoheptadecanoyllipoteichoic acid (n=24), linked, unsubstituted + 24 D-alanine + 24 ATP -> Anteisoheptadecanoyllipoteichoic acid (n=24), linked, D-alanine substituted + 24 AMP + 24 H2O + 24 Diphosphate  (cytosol)
   Genes: g.2335.peg.1452

50. anteisoheptadecanoyl-lipoteichoic acid synthesis (n=24), linked, N-acetylglucosamine substituted
   Anteisoheptadecanoyllipoteichoic acid (n=24), linked, unsubstituted + 24 UDP-N-acetyl-alpha-D-glucosamine(2-) <-> Anteisoheptadecanoyllipoteichoic acid (n=24), linked, N-acetyl-D-glucosamine + 24 H+ + 24 UDP  (cytosol)
   Genes: unknown gene

51. Myristoyl-lipoteichoic acid synthesis n=24 unlinked D-alanine substituted
   24 D-alanine + 24 ATP + Myristoyllipoteichoic acid (n=24), linked, unsubstituted -> 24 AMP + 24 H2O + Myristoyllipoteichoic acid (n=24), linked, D-alanine substituted + 24 Diphosphate  (cytosol)
   Genes: g.2335.peg.1452

52. Palmitoyl-lipoteichoic acid synthesis n=24 unlinked D-alanine substituted
   24 D-alanine + 24 ATP + Palmitoyllipoteichoic acid (n=24), linked, unsubstituted -> 24 AMP + 24 H2O + Palmitoyllipoteichoic acid (n=24), linked, D-alanine substituted + 24 Diphosphate  (cytosol)
   Genes: g.2335.peg.1452

53. Anteisopentadecanoyl-lipoteichoic acid synthesis n=24 unlinked D-alanine substituted
   Anteisopentadecanoyllipoteichoic acid (n=24), linked, unsubstituted + 24 D-alanine + 24 ATP -> Anteisopentadecanoyllipoteichoic acid (n=24), linked, D-alanine substituted + 24 AMP + 24 H2O + 24 Diphosphate  (cytosol)
   Genes: g.2335.peg.1452

54. Isotetradecanoyl-lipoteichoic acid synthesis n=24 unlinked D-alanine substituted
   24 D-alanine + 24 ATP + Isotetradecanoyllipoteichoic acid (n=24), linked, unsubstituted -> 24 AMP + 24 H2O + Isotetradecanoyllipoteichoic acid (n=24), linked, D-alanine substituted + 24 Diphosphate  (cytosol)
   Genes: g.2335.peg.1452

55. Isopentadecanoyl-lipoteichoic acid synthesis n=24 unlinked D-alanine substituted
   24 D-alanine + 24 ATP + Isopentadecanoyllipoteichoic acid (n=24), linked, unsubstituted -> 24 AMP + 24 H2O + Isopentadecanoyllipoteichoic acid (n=24), linked, D-alanine substituted + 24 Diphosphate  (cytosol)
   Genes: g.2335.peg.1452

56. Isohexadecanoyl-lipoteichoic acid synthesis n=24 unlinked D-alanine substituted
   24 D-alanine + 24 ATP + Isohexadecanoyllipoteichoic acid (n=24), linked, unsubstituted -> 24 AMP + 24 H2O + Isohexadecanoyllipoteichoic acid (n=24), linked, D-alanine substituted + 24 Diphosphate  (cytosol)
   Genes: g.2335.peg.1452

57. UDP-N-acetylenolpyruvoylglucosamine reductase, EC 1.3.1.98
   H+ + NADPH + UDP-N-acetyl-3-O-(1-carboxyvinyl)-D-glucosamine -> NADP+ + UDP-N-acetylmuramate  (cytosol)
   Genes: g.2335.peg.1623

58. UDP-N-acetylmuramoyl-L-alanine synthetase, EC 6.3.2.8
   L-alanine + ATP + UDP-N-acetylmuramate -> ADP + H+ + phosphate + UDP-N-acetylmuramoyl-L-alanine  (cytosol)
   Genes: g.2335.peg.1569

59. UDP-N-acetylmuramoyl-L-alanyl-D-glutamate synthetase, EC 6.3.2.9
   ATP + D-Glutamate + UDP-N-acetylmuramoyl-L-alanine -> ADP + H+ + phosphate + UDP-N-acetylmuramoyl-L-alanyl-D-glutamate  (cytosol)
   Genes: g.2335.peg.114

60. UDP-N-acetylmuramoyl-L-alanyl-D-glutamyl-meso-2,6-diaminopimelate synthetase, EC 6.3.2.13
   meso-2,6-Diaminoheptanedioate + ATP + UDP-N-acetylmuramoyl-L-alanyl-D-glutamate -> ADP + H+ + phosphate + UDP-N-acetylmuramoyl-L-alanyl-D-gamma-glutamyl-meso-2,6-diaminopimelate  (cytosol)
   Genes: g.2335.peg.9

61. UDP-N-acetylmuramoyl-L-alanyl-D-glutamyl-meso-2,6-diaminopimeloyl-D-alanyl-D-alanine synthetase, EC 6.3.2.10
   D-Alanyl-D-alanine + ATP + UDP-N-acetylmuramoyl-L-alanyl-D-gamma-glutamyl-meso-2,6-diaminopimelate -> ADP + H+ + phosphate + UDP-N-acetylmuramoyl-L-alanyl-D-glutamyl-meso-2,6-diaminopimeloyl-D-alanyl-D-alanine  (cytosol)
   Genes: g.2335.peg.1169

62. Undecaprenyl diphosphate synthase, EC 2.5.1, 2.5.1.31, 2.5.1.
   Farnesyl diphosphate + 8 Isopentenyl diphosphate -> 8 Diphosphate + Undecaprenyl diphosphate  (cytosol)
   Genes: g.2335.peg.1305

Genes: g.2335.peg.1452, g.2335.peg.1236, g.2335.peg.1555, g.2335.peg.1321, g.2335.peg.840, g.2335.peg.1609, 562983.3.peg.105, g.2335.peg.1646, g.2335.peg.1516, g.2335.peg.1552, g.2335.peg.1096, g.2335.peg.1583, g.2335.peg.913, g.2335.peg.650, 562983.3.peg.1333, g.2335.peg.9, g.2335.peg.1384, g.2335.peg.114, g.2335.peg.1569, g.2335.peg.1623, g.2335.peg.1305, g.2335.peg.1169

Subsystem: Cell wall biosynthesis